Terpenoid backbone biosynthesis in Staphylococcus aureus subsp. aureus MW2
Subsystem of 196620.5 (emmamglass/PATHGENN), a genome-scale metabolic model of Staphylococcus aureus subsp. aureus MW2. It holds 12 reactions and 11 genes.
The model file names no subsystems; reactions are grouped by the subsystem or pathway that their identifiers have in BiGG, VMH, KEGG or MetaCyc, so a group may be only a fragment of its pathway.
The model names genes by KEGG entries, such as sam:MW0547. These are probably homologs, not this organism's own genes.

reaction | equation | compartment | EC | gene rule | PMID
Atp:(R)-5-Phosphomevalonate Phosphotransferase | 5-phosphomevalonate + ATP + H+ <-> 5-diphosphomevalonate + ADP | cytosol | 2.7.4.2 | sam:MW0547 | -
Atp:(R)-5-Diphosphomevalonate Carboxy-Lyase (Adding Atp; Isopentenyl-Diphosphate-Forming) | 5-diphosphomevalonate + ATP -> Isopentenyldiphosphate + ADP + Phosphate + CO2 | cytosol | 4.1.1.33 | sam:MW0546 | -
(2E,6E)-farnesyl diphosphate synthase | Isopentenyldiphosphate + Geranyldiphosphate -> Farnesyldiphosphate + PPi + H+ | cytosol | 2.5.1.10 | sam:MW1474 | -
Trans,Trans-Farnesyl-Diphosphate:Isopentenyl-Diphosphate Farnesyltranstransferase | Isopentenyldiphosphate + Farnesyldiphosphate -> PPi + H+ + Geranylgeranyl diphosphate | cytosol | 2.5.1.29 | sam:MW1474 | -
Heppp Synthase | 4 Isopentenyldiphosphate + Farnesyldiphosphate -> all-trans-Heptaprenyl diphosphate + 4 PPi + 4 H+ | cytosol | 2.5.1.30 | sje:AAV35_14170 or sam:MW1359 | -
(2E,6E)-farnesyl diphosphate synthetase | DMAPP + Isopentenyldiphosphate -> PPi + H+ + Geranyldiphosphate | cytosol | 2.5.1.1 | sam:MW1474 | -
Isopentenylpyrophosphate Isomerase | Isopentenyldiphosphate <-> DMAPP | cytosol | 5.3.3.2 | sam:MW2267 | -
Di-Trans,Poly-Cis-Decaprenyl-Diphosphate:Isopentenyl-Diphosphate | trans,trans,cis-Geranylgeranyl diphosphate + 7 Isopentenyldiphosphate -> 7 PPi + 7 H+ + Bactoprenyl diphosphate | cytosol | 2.5.1.31 | sam:MW1143 | -
(E)-4-hydroxy-3-methylbut-2-en-1-yl diphosphate reductase | 1-Hydroxy-2-methyl-2-butenyl 4-diphosphate + NADH + H+ -> H2O + NAD + DMAPP | cytosol | 1.17.1.2 | piv:NCTC13079_00754 or sth:STH1670 | -
(E)-4-hydroxy-3-methylbut-2-en-1-yl diphosphate reductase | NADPH + H+ + 1-Hydroxy-2-methyl-2-butenyl 4-diphosphate -> H2O + NADP + Isopentenyldiphosphate | cytosol | 1.17.1.2 | piv:NCTC13079_00754 or sth:STH1670 | -
Hydroxymethylglutaryl-Coa Reductase | Mevalonic acid + 2 NAD + CoA <-> 2 NADH + 2 H+ + HMG-CoA | cytosol | 1.1.1.88 | sam:MW2466 | -
Cdp-Me Kinase | 4--cytidine5-diphospho-2-C-methyl-D-erythritol + ATP <-> 2-phospho-4--cytidine5-diphospho-2-C-methyl-D-erythritol + ADP + H+ | cytosol | 2.7.1.148 | sau:SA0453 | -